AGORA2 Blautia nov ERR2230136: Urea cycle
Organism: Blautia nov ERR2230136
8 reactions and 8 genes.

1. N-acetylglutamate synthase, EC 2.3.1.1
   Acetyl-CoA + L-glutamate → N-acetyl-L-glutamate(2-) + CoA + H+  (cytosol)
   Genes: ERR2230136.contigs.RAST.CDS.3426

2. Acetylornithine deacetylase, reversible, EC 3.5.1.14, 3.5.1.16
   N(2)-acetyl-L-ornithine + H2O ⇌ Acetate + Ornithine  (cytosol)
   Genes: ERR2230136.contigs.RAST.CDS.688

3. ornithine carbamoyltransferase, EC 2.1.3.3
   Carbamoyl phosphate + Ornithine ⇌ L-citrulline + H+ + phosphate  (cytosol)
   Genes: ERR2230136.contigs.RAST.CDS.689 or ERR2230136.contigs.RAST.CDS.1304

4. Ornithine Decarboxylase, EC 4.1.1.17
   H+ + Ornithine → CO2 + Putrescine  (cytosol)
   Genes: ERR2230136.contigs.RAST.CDS.946

5. Spermidine Synthase, EC 2.5.1.16
   S-Adenosylmethioninamine + Putrescine → 5-Methylthioadenosine + H+ + Spermidine  (cytosol)
   Genes: ERR2230136.contigs.RAST.CDS.1961

6. N-acetyl-g-glutamyl-phosphate reductase, EC 1.2.1.38
   2-acetamido-5-oxopentanoate + NADP+ + phosphate ⇌ N-acetyl-L-gamma-glutamyl phosphate(3-) + H+ + NADPH  (cytosol)
   Genes: ERR2230136.contigs.RAST.CDS.3427

7. Arginase, EC 3.5.3.1
   L-arginine + H2O → Ornithine + Urea  (cytosol)
   Genes: ERR2230136.contigs.RAST.CDS.1772

8. L-Glutamate 5-Semialdehyde Dehydratase (Spontaneous)
   L-Glutamate 5-semialdehyde → 1-Pyrroline-5-carboxylate + H2O + H+  (cytosol)